One subsystem of KBase model GCF_000831485.1, a genome-scale metabolic model of Streptococcus iniae: 9 reactions and 1 gene.
The model file names no subsystems; reactions are grouped by the subsystem or pathway that their identifiers have in BiGG, VMH, KEGG or MetaCyc, so a group may be only a fragment of its pathway.

- 3 H2O + GTP -> PPi + Formate + 3 H+ + 2,5-Diamino-6-(5'-phosphoribosylamino)-4-pyrimidineone in the cytosol. GTP 7,8-8,9-dihydrolase (diphosphate-forming) (EC 3.5.4.25), no gene assigned. KEGG R00425.
- H2O + H+ + 2,5-Diamino-6-(5'-phosphoribosylamino)-4-pyrimidineone -> NH3 + 5-Amino-6--5-phosphoribosylaminouracil in the cytosol. 2,5-Diamino-6-hydroxy-4-(5-phosphoribosylamino)-pyrimidine 2-aminohydrolase (EC 3.5.4.26), no gene assigned. KEGG R03459.
- NADPH + H+ + 5-Amino-6--5-phosphoribosylaminouracil -> NADP + 5-Amino-6--5-phosphoribitylaminouracil in the cytosol. 5-amino-6-(5-phosphoribitylamino)uracil:NADP+ 1'-oxidoreductase (EC 1.1.1.193), no gene assigned. KEGG R03458.
- H2O + 5-Amino-6--5-phosphoribitylaminouracil -> Phosphate + 4--1-D-Ribitylamino-5-aminouracil in the cytosol. pyrimidine phosphatase (EC 3.1.3.-, 3.1.3.104), no gene assigned. KEGG R07280.
- 4--1-D-Ribitylamino-5-aminouracil + 3-4-dihydroxy-2-butanone4-phosphate -> 2 H2O + Phosphate + H+ + 6-7-Dimethyl-8--1-D-ribityllumazine in the cytosol. 5-amino-6-(D-ribitylamino)uracil butanedionetransferase (EC 2.5.1.78), no gene assigned. KEGG R04457.
- H+ + 2 6-7-Dimethyl-8--1-D-ribityllumazine -> Riboflavin + 4--1-D-Ribitylamino-5-aminouracil in the cytosol. 6,7-Dimethyl-8-(1-D-ribityl)lumazine:6,7-dimethyl-8-(1-D-ribityl)lumazine 2,3-butanediyltransferase (EC 2.5.1.9), no gene assigned. KEGG R00066.
- ATP + Riboflavin <-> ADP + FMN + H+ in the cytosol. ATP:riboflavin 5'-phosphotransferase (EC 2.7.1.26), encoded by SI82_RS04610. KEGG R00549.
- ATP + FMN -> PPi + FAD in the cytosol. ATP:FMN adenylyltransferase (EC 2.7.7.2), encoded by SI82_RS04610. KEGG R00161.
- D-Ribulose5-phosphate -> Formate + H+ + 3-4-dihydroxy-2-butanone4-phosphate in the cytosol. D-ribulose 5-phosphate formate-lyase (L-3,4-dihydroxybutan-2-one 4-phosphate-forming) (EC 4.1.99.12), no gene assigned. KEGG R07281.

Subsystem: Riboflavin metabolism